Histidine metabolism in Lacticaseibacillus paracasei subsp. paracasei Lpp120
Subsystem of Lactobacillus paracasei subsp. paracasei Lpp120 (Tjmoutinho/Lactobacillus), a genome-scale metabolic model of Lacticaseibacillus paracasei subsp. paracasei Lpp120. It holds 15 reactions and 15 genes.
The model file names no subsystems; reactions are grouped by the subsystem or pathway that their identifiers have in BiGG, VMH, KEGG or MetaCyc, so a group may be only a fragment of its pathway.

1. 5-Amino-2-oxopentanoate:2-oxoglutarate aminotransferase (rxn02320_c), EC 2.6.1.9
   2-Oxoglutarate + L-histidinol-phosphate <=> L-Glutamate + imidazole acetol-phosphate  (cytosol)
   Genes: 1256223_._3_._peg_._424 or 1256223_._3_._peg_._434

2. N-Formyl-L-glutamate amidohydrolase (rxn00375_c), EC 3.5.1.68
   H2O + N-Formyl-L-glutamate <=> L-Glutamate + Formate  (cytosol)
   Genes: 1256223_._3_._peg_._1770

3. N-Formimino-L-glutamate formiminohydrolase (rxn01639_c), EC 3.5.3.8
   L-Glutamate + Formamide => H2O + N-Formimino-L-glutamate  (cytosol)
   Genes: 1256223_._3_._peg_._2705

4. 5-Formiminotetrahydrofolate:L-glutamate N-formiminotransferase (rxn01641_c), EC 2.1.2.5
   L-Glutamate + 5-Formiminotetrahydrofolate <=> Tetrahydrofolate + N-Formimino-L-glutamate  (cytosol)
   Genes: 1256223_._3_._peg_._1693

5. N-Formyl-L-aspartate amidohydrolase (rxn00376_c), EC 3.5.1.15, 3.5.1.8
   H2O + N-Formyl-L-aspartate <=> L-Aspartate + Formate  (cytosol)
   Genes: 1256223_._3_._peg_._1164

6. 1-(5-phospho-D-ribosyl)-ATP:diphosphate phospho-alpha-D-ribosyl-transferase (rxn00789_c), EC 2.4.2.17
   ATP + PRPP => PPi + H+ + Phosphoribosyl-ATP  (cytosol)
   Genes: 1256223_._3_._peg_._425

7. Phosphoribosyl-ATP pyrophosphohydrolase (rxn02834_c), EC 3.6.1.31
   H2O + Phosphoribosyl-ATP => PPi + 2 H+ + Phosphoribosyl-AMP  (cytosol)
   Genes: 1256223_._3_._peg_._432 and 1256223_._3_._peg_._433

8. 1-(5-phospho-D-ribosyl)-AMP 1,6-hydrolase (rxn02835_c), EC 3.5.4.19
   H2O + Phosphoribosyl-AMP <=> phosphoribosylformiminoaicar-phosphate  (cytosol)
   Genes: 1256223_._3_._peg_._432 and 1256223_._3_._peg_._433

9. N-(5'-Phospho-D-ribosylformimino)-5-amino-1- (5''-phospho-D-ribosyl)-4-imidazolecarboxamide ketol-isomerase (rxn03175_c), EC 5.3.1.16
   H+ + phosphoribosylformiminoaicar-phosphate <=> phosphoribulosylformimino-AICAR-phosphate  (cytosol)
   Genes: 1256223_._3_._peg_._430

10. Imidazole-glycerol-3-phosphate synthase (rxn03135_c), EC 2.4.2.-, 4.1.3.-, 4.3.2.10
   L-Glutamine + phosphoribulosylformimino-AICAR-phosphate => L-Glutamate + 2 H+ + D-erythro-imidazol-glycerol-phosphate + AICAR  (cytosol)
   Genes: 1256223_._3_._peg_._431

11. D-erythro-1-(Imidazol-4-yl)glycerol 3-phosphate hydro-lyase (rxn02473_c), EC 4.2.1.19
   D-erythro-imidazol-glycerol-phosphate => H2O + imidazole acetol-phosphate  (cytosol)
   Genes: 1256223_._3_._peg_._428

12. L-Histidinol-phosphate phosphohydrolase (rxn02160_c), EC 3.1.3.15
   H2O + L-histidinol-phosphate => Phosphate + L-Histidinol  (cytosol)
   Genes: 1256223_._3_._peg_._1982

13. L-Histidinol:NAD+ oxidoreductase (rxn02159_c), EC 1.1.1.23
   NAD + L-Histidinol <=> NADH + H+ + L-Histidinal  (cytosol)
   Genes: 1256223_._3_._peg_._427 or 1256223_._3_._peg_._427

14. L-Histidinal:NAD+ oxidoreductase (rxn00863_c), EC 1.1.1.23
   H2O + NAD + L-Histidinal => NADH + 2 H+ + L-Histidine  (cytosol)
   Genes: 1256223_._3_._peg_._427 or 1256223_._3_._peg_._427

15. beta-Alanyl-N(pai)-methyl-L-histidine hydrolase (rxn02353_c), EC 3.4.13.20, 3.4.13.5
   H2O + Anserine <=> beta-Alanine + 1-Methylhistidine  (cytosol)
   Genes: 1256223_._3_._peg_._805

Genes: 1256223_._3_._peg_._424, 1256223_._3_._peg_._434, 1256223_._3_._peg_._425, 1256223_._3_._peg_._1982, 1256223_._3_._peg_._427, 1256223_._3_._peg_._1770, 1256223_._3_._peg_._432, 1256223_._3_._peg_._433, 1256223_._3_._peg_._805, 1256223_._3_._peg_._430, 1256223_._3_._peg_._1164, 1256223_._3_._peg_._431, 1256223_._3_._peg_._2705, 1256223_._3_._peg_._428, 1256223_._3_._peg_._1693